filtered-Reactions.tbl (DriesClose/Validation-PaRMMoSaHN): L-aspartate degradation II (aerobic)
Organism: an organism or community that the file does not name
3 reactions and 1 gene.

1. L-Glutamate:ammonia ligase (ADP-forming), EC 6.3.1.2
   ATP + L-Glutamate + NH3 → Phosphate + H+ + ADP + L-Glutamine  (cytosol)
   Genes: KDHFCO_12920

2. glutamine synthetase, putative, EC 6.3.1.2
   ATP + NH3 + Undecaprenyl-diphospho-N-acetylmuramoyl-(N-acetylglucosamine)-L-alanyl-D-glutamyl-L-lysyl-D-alanyl-D-alanine → Phosphate + H+ + ADP + Undecaprenyl-diphospho-N-acetylmuramoyl-(N-acetylglucosamine)-L-alanyl-D-glutaminyl-L-lysyl-D-alanyl-D-alanine  (cytosol)
   Genes: KDHFCO_12920

3. glutamine synthetase, putative, EC 6.3.1.2
   ATP + NH3 + Undecaprenyl-diphospho-N-acetylmuramoyl--N-acetylglucosamine-L-ala-D-glu-meso-2-6-diaminopimeloyl-D-ala-D-ala → Phosphate + H+ + ADP + Undecaprenyl-diphospho-N-acetylmuramoyl-(N-acetylglucosamine)-L-alanyl-D-glutaminyl-meso-2,6-diaminopimeloyl-D-alanyl-D-alanine  (cytosol)
   Genes: KDHFCO_12920